Pathway: Degradation of aromatic compounds - Anseongella ginsenosidimutans
KEGG pathway agd01220
Organism: Anseongella ginsenosidimutans (Prokaryotes > Bacteria > Bacteroidota > Anseongella)
Genes are placed on KEGG's reference pathway by orthology. The organism may not use every step.
Class: Pathway map

Microorganisms are known to be capable of degrading diverse chemical substances including man-made chemicals in the environment that are mostly aromatic compounds. This diagram illustrates combination patterns of reaction modules for biodegradation of aromatic compounds, consisting of three main types of ring dihydroxylation modules, followed by meta- or ortho-cleavage modules, together with an optional preprocessing module for converting methyl group to carboxyl group on the aromatic ring.

## Reactions
- Catechol => 2-Hydroxymuconate semialdehyde. Catechol + Oxygen <=> 2-Hydroxymuconate semialdehyde (R00816, EC 1.13.11.2). Catalysed by catechol 2,3-dioxygenase: FRZ59_00305.
- 4-Methylcatechol => 2-Hydroxy-5-methyl-cis,cis-muconic semialdehyde. 4-Methylcatechol + Oxygen <=> 2-Hydroxy-5-methyl-cis,cis-muconic semialdehyde (R05295, EC 1.13.11.2). Catalysed by catechol 2,3-dioxygenase: FRZ59_00305.
- 2-Carboxy-2,5-dihydro-5-oxofuran-2-acetate => 2-Oxo-2,3-dihydrofuran-5-acetate. 2-Carboxy-2,5-dihydro-5-oxofuran-2-acetate <=> 2-Oxo-2,3-dihydrofuran-5-acetate + CO2 (R03470, EC 4.1.1.44). Catalysed by 4-carboxymuconolactone decarboxylase: FRZ59_10945.
- 2,3-Dihydroxytoluene => 2-Hydroxy-6-keto-2,4-heptadienoate. 2,3-Dihydroxytoluene + Oxygen <=> 2-Hydroxy-6-keto-2,4-heptadienoate (R04089, EC 1.13.11.2). Catalysed by catechol 2,3-dioxygenase: FRZ59_00305.
- Phenol => 4-Hydroxybenzoate. 4-Hydroxybenzoate <=> Phenol + CO2 (R01238, EC 4.1.1.61). Catalysed by flavin prenyltransferase: FRZ59_15765.
- epsilon-Caprolactone => 6-Hydroxyhexanoic acid. epsilon-Caprolactone + H2O <=> 6-Hydroxyhexanoic acid (R03751, EC 3.1.1.83). Catalysed by epsilon-lactone hydrolase: FRZ59_07765.
- 3-Vinylcatechol => 2-Hydroxy-6-oxoocta-2,4,7-trienoate. 3-Vinylcatechol + Oxygen <=> 2-Hydroxy-6-oxoocta-2,4,7-trienoate (R05404, EC 1.13.11.2). Catalysed by catechol 2,3-dioxygenase: FRZ59_00305.
- (4R,7R)-4-Isopropenyl-7-methyl-2-oxo-oxepanone => (3R)-6-Hydroxy-3-isopropenyl-heptanoate. (4R,7R)-4-Isopropenyl-7-methyl-2-oxo-oxepanone + H2O <=> (3R)-6-Hydroxy-3-isopropenyl-heptanoate (R06390, EC 3.1.1.83). Catalysed by epsilon-lactone hydrolase: FRZ59_07765.
